One subsystem of Lactobacillus salivarius cp400 (Tjmoutinho/Lactobacillus), a genome-scale metabolic model of Ligilactobacillus salivarius cp400: 3 reactions and 1 gene.
The model file names no subsystems; reactions are grouped by the subsystem or pathway that their identifiers have in BiGG, VMH, KEGG or MetaCyc, so a group may be only a fragment of its pathway.

reaction | equation | compartment | EC | gene rule | PMID
rxn07680 | NAD + 3-Hydroxy-OPC8-CoA <-> NADH + H+ + 3-Oxo-OPC8-CoA | cytosol | 1.1.1.211, 1.1.1.35 | 1273133_._3_._peg_._182 | -
rxn07688 | NAD + 3-Hydroxy-OPC4-CoA <-> NADH + H+ + 3-Oxo-OPC4-CoA | cytosol | 1.1.1.211, 1.1.1.35 | 1273133_._3_._peg_._182 | -
rxn07684 | NAD + 3-Hydroxy-OPC6-CoA <-> NADH + H+ + 3-Oxo-OPC6-CoA | cytosol | 1.1.1.211, 1.1.1.35 | 1273133_._3_._peg_._182 | -

Subsystem: alpha-Linolenic acid metabolism